Fatty acid activation in an organism or community that the file does not name
Subsystem of iABA974 (AzizBenA/iABA974_SoF1_GEM), a genome-scale metabolic model of an organism or community that the file does not name. It holds 5 reactions and 3 genes.
The model file names no subsystems; reactions are grouped by the subsystem or pathway that their identifiers have in BiGG, VMH, KEGG or MetaCyc, so a group may be only a fragment of its pathway.

reaction | equation | compartment | EC | gene rule | PMID
Fatty acid  CoA ligase  hexadecanoate | ATP + CoA + Hexadecanoate (n-C16:0) -> AMP + Palmitoyl-CoA (n-C16:0CoA) + Diphosphate | cytosol | 6.2.1.3 | AAFOLC_04705 or AAFOLC_17045 or AAFOLC_19785 | -
Fatty acid  CoA ligase  hexadecenoate | ATP + CoA + Hexadecenoate (n-C16:1) -> AMP + Hexadecenoyl-CoA (n-C16:1CoA) + Diphosphate | cytosol | - | AAFOLC_04705 or AAFOLC_17045 or AAFOLC_19785 | -
Fatty acid  CoA ligase  octadecenoate | ATP + CoA + Octadecenoate (n-C18:1) -> AMP + Octadecenoyl-CoA (n-C18:1CoA) + Diphosphate | cytosol | - | AAFOLC_04705 or AAFOLC_17045 or AAFOLC_19785 | -
Fatty-acid--CoA ligase | ATP + CoA + Vaccenic acid -> AMP + Diphosphate + Vaccenyl coenzyme A | cytosol | - | - | -
Linoleic acid:CoA ligase (AMP-forming) | ATP + CoA + Linoleic acid (all cis C18:2) n-6 -> AMP + Linoleic coenzyme A + Diphosphate | cytosol | 6.2.1.3 | - | -

Genes: AAFOLC_04705, AAFOLC_17045, AAFOLC_19785